Path2Models BMID000000140749: Atrazine degradation
Organism: Lachancea thermotolerans (strain ATCC 56472 / CBS 6340 / NRRL Y-8284)
1 reaction and 1 gene.
The model assigns no subsystems; reactions are grouped by the KEGG pathway of their KEGG reaction, so a group may be only a fragment of its pathway. Arrows are two-way because the pipeline did not curate directions.

- 3 H(+) + urea-1-carboxylate + H2O <=> 2 CO(2) + 2 NH4(+) in the intracellular. urea-1-carboxylate amidohydrolase (EC 3.5.1.54), encoded by DUR12 [KLTH0E12078g]. KEGG R00005.